One subsystem of SRR9220127.asm1 (Gibbons-Lab/2021_microbiome_course_data), a genome-scale metabolic model of an organism or community that the file does not name: 6 reactions and 8 genes.
The model file names no subsystems; reactions are grouped by the subsystem or pathway that their identifiers have in BiGG, VMH, KEGG or MetaCyc, so a group may be only a fragment of its pathway.

reaction | equation | compartment | EC | gene rule | PMID
Deamino-NAD+ nucleotidohydrolase | Deamino-NAD+ + H2O => AMP + 2 H+ + Nicotinate D-ribonucleotide | cytosol | 3.6.1.22, 3.6.1.9 | k141_366_11 | -
5'-nucleotidase | H2O + Nicotinate D-ribonucleotide => Nicotinate D-ribonucleoside + Phosphate | cytosol | 3.1.3.-, 3.1.3.5 | k141_52_10 or k141_682_87 or k141_774_20 | -
Nicotinate-mononucleotide adenylyltransferase | ATP + Deamino-NAD+ + L-Glutamine + H2O => AMP + L-Glutamate + H+ + Nicotinamide adenine dinucleotide + Diphosphate | cytosol | 6.3.5.1 | k141_654_158 or k141_833_12 | -
Nicotinamide ribonucleotide phosphohydrolase | H2O + NMN => Phosphate + N Ribosylnicotinamide | cytosol | 3.1.3.-, 3.1.3.5 | k141_52_10 or k141_682_87 or k141_774_20 | -
Purine nucleoside phosphorylase | Phosphate + N Ribosylnicotinamide <=> H+ + Nicotinamide + Alpha-D-Ribose 1-phosphate | cytosol | 2.4.2.1 | k141_137_158 or k141_521_5 | -
Nucleotide phosphatase | H+ + Nicotinate + Alpha-D-Ribose 1-phosphate => Nicotinate D-ribonucleoside + Phosphate | cytosol | 2.4.2.1 | k141_521_5 | -

Genes: k141_366_11, k141_654_158, k141_833_12, k141_52_10, k141_682_87, k141_774_20, k141_521_5, k141_137_158

Subsystem: NAD Metabolism